29391.22 (emmamglass/ProbioticsAndWomensHealth): Sulfur metabolism
Organism: Gemella morbillorum
4 reactions and 7 genes.
The model file names no subsystems; reactions are grouped by the subsystem or pathway that their identifiers have in BiGG, VMH, KEGG or MetaCyc, so a group may be only a fragment of its pathway.
Identifiers like brm:Bmur_0318 are KEGG genes, often of other species, which seem to stand in for this genome's matching genes.

1. 3'-Phospho-5'-Adenylyl Sulfate 3'-Phosphohydrolase, EC 3.1.3.7
   3-phosphoadenylylsulfate + H2O => APS + Phosphate  (cytosol)
   Genes: brm:Bmur_0318 or gmo:NCTC11323_00446 or mrs:Murru_0269

2. thiosulfate:cyanide sulfurtranserase, EC 2.8.1.1
   HCN + H2S2O3 <=> Thiocyanate + Sulfite + H+  (cytosol)
   Genes: ipo:Ilyop_2771 or dal:Dalk_4013 or gmo:NCTC11323_01216

3. alkanesulfonate, reduced-FMN:oxygen oxidoreductase, EC 1.14.14.5
   Alkanesulfonate + FMNH2 + O2 <=> FMN + H2O + Sulfite + RCHO  (cytosol)
   Genes: pam:PANA_1376

4. L-Homocysteine Hydrogen-Sulfide-Lyase (Deaminating; 2-Oxobutanoate-Forming), EC 4.4.1.2
   H2O + Homocysteine => NH3 + H+ + 2-Oxobutyrate + H2S  (cytosol)

Genes: brm:Bmur_0318, gmo:NCTC11323_00446, mrs:Murru_0269, ipo:Ilyop_2771, dal:Dalk_4013, gmo:NCTC11323_01216, pam:PANA_1376